Cardiolipin Biosynthesis CL(14:0/14:0/i-22:0/i-24:0) (SMP0199332)

Organism: Homo sapiens
Category: Metabolite Pathway / Metabolic

Reactions among these elements:
1. Dihydroxyacetone phosphate + NADH => Glycerol 3-phosphate + NAD; catalysed by Glycerol-3-phosphate dehydrogenase [NAD(+)], cytoplasmic (GPD1)
2. CDP-DG(14:0/14:0) + Glycerol 3-phosphate => PGP(14:0/14:0) + Cytidine monophosphate; catalysed by CDP-diacylglycerol--glycerol-3-phosphate 3-phosphatidyltransferase, mitochondrial
3. Tetradecanoyl-CoA  + Glycerol 3-phosphate => Coenzyme A + LysoPA(14:0/0:0); catalysed by Glycerol-3-phosphate acyltransferase (GPAM), glycerol-3-phosphate acyltransferase
4. LysoPA(14:0/0:0) + Tetradecanoyl-CoA  => Coenzyme A + PA(14:0/14:0); catalysed by 1-Acyl-sn-glycerol-3-phosphate acyltransferase epsilon

Proteins:
Glycerol-3-phosphate dehydrogenase [NAD(+)], cytoplasmic (GPD1, P21695); 1-Acyl-sn-glycerol-3-phosphate acyltransferase epsilon (AGPAT5, Q9NUQ2); Phosphatidate cytidylyltransferase 2 (CDS2, O95674); CDP-diacylglycerol--glycerol-3-phosphate 3-phosphatidyltransferase, mitochondrial (PGS1, Q32NB8); Phosphatidylglycerophosphatase and protein-tyrosine phosphatase 1 (PTPMT1, Q8WUK0); Cardiolipin synthase (CRLS1, Q9UJA2); Glycerol-3-phosphate acyltransferase

Genes in the diagram:
GPAM

Metabolites:
CDP-DG(14:0/14:0); CDP-DG(i-22:0/i-24:0); Coenzyme A; Cytidine monophosphate; Cytidine triphosphate; Dihydroxyacetone phosphate; Glycerol 3-phosphate; Hydrogen Ion; LysoPA(14:0/0:0); NAD; NADH; PA(14:0/14:0); PG(16:0/16:0); PGP(14:0/14:0); Phosphate; Pyrophosphate; Tetradecanoyl-CoA ; Water

Summary:
Cardiolipin (CL) is an important component of the inner mitochondrial membrane where it constitutes about 20% of the total lipid composition. It is essential for the optimal function of numerous enzymes that are involved in mitochondrial energy metabolism (Wikipedia). Cardiolipin biosynthesis occurs mainly in the mitochondria, but there also exists an alternative synthesis route for CDP-diacylglycerol that takes place in the endoplasmic reticulum. This second route may supplement this pathway. All membrane-localized enzymes are coloured dark green in the image. First, dihydroxyacetone phosphate (or glycerone phosphate) from glycolysis is used by the cytosolic enzyme glycerol-3-phosphate dehydrogenase [NAD(+)] to synthesize sn-glycerol 3-phosphate. Second, the mitochondrial outer membrane enzyme glycerol-3-phosphate acyltransferase esterifies an acyl-group to the sn-1 position of sn-glycerol 3-phosphate to form 1-acyl-sn-glycerol 3-phosphate (lysophosphatidic acid or LPA). Third, the enzyme 1-acyl-sn-glycerol-3-phosphate acyltransferase converts LPA into phosphatidic acid (PA or 1,2-diacyl-sn-glycerol 3-phosphate) by esterifying an acyl-group to the sn-2 position of the glycerol backbone. PA is then transferred to the inner mitochondrial membrane to continue cardiolipin synthesis. Fourth, magnesium-dependent phosphatidate cytidylyltransferase catalyzes the conversion of PA into CDP-diacylglycerol. Fifth, CDP-diacylglycerol--glycerol-3-phosphate 3-phosphatidyltransferase synthesizes phosphatidylglycerophosphate (PGP). Sixth, phosphatidylglycerophosphatase and protein-tyrosine phosphatase dephosphorylates PGP to form phosphatidylglycerol (PG). Last, cardiolipin synthase catalyzes the synthesis of cardiolipin by transferring a phosphatidyl group from a second CDP-diacylglycerol to PG. It requires a divalent metal cation cofactor.

References:
PMID 16678169, PMID 21173190, PMID 22409430, PMID 16460752, PMID 24549054, PMID 7772607, PMID 14702039, PMID 17974005